enterobacterial common antigen biosynthesis in an organism or community that the file does not name
Subsystem of modelseed (mishakula-group/BioEMMA_article), a genome-scale metabolic model of an organism or community that the file does not name. It holds 4 reactions and 4 genes.
The model file names no subsystems; reactions are grouped by the subsystem or pathway that their identifiers have in BiGG, VMH, KEGG or MetaCyc, so a group may be only a fragment of its pathway.

1. dTDP-4-amino-4,6-dideoxy-D-glucose acetyltransferase, EC 2.3.1.-, 2.3.1.210
   Acetyl-CoA + dTDP-4-amino-4,6-dideoxy-D-galactose -> CoA + H+ + dTDP-4-acetamido-4,6-dideoxy-D-galactose  (cytosol)
   Genes: BJKHBEAE_03065

2. dTDP-N-4-acetamido-4,6-dideoxy-D-galactose transferase, EC 2.4.1.-, 2.4.1.325
   dTDP-4-acetamido-4,6-dideoxy-D-galactose + Undecaprenyl-diphospho-N-acetylglucosamine-N-acetylmannosaminuronate <-> dTDP + Undecaprenyl-diphospho N-acetylglucosamine-N-acetylmannosaminuronate-N-acetamido-4,6-dideoxy-D-galactose  (cytosol)
   Genes: BJKHBEAE_03068

3. UDP-N-acetyl-D-glucosamine:undecaprenyl-phosphate N-acetyl-D-glucosamine phosphotransferase, EC 2.7.8.33
   UDP-N-acetylglucosamine + Undecaprenylphosphate <-> UMP + Undecaprenyl diphospho N-acetyl-glucosamine  (cytosol)
   Genes: BJKHBEAE_03059

4. dTDP-4-amino-4,6-dideoxy-D-galactose:2-oxoglutarate aminotransferase, EC 2.6.1.-, 2.6.1.33, 2.6.1.59
   2-Oxoglutarate + dTDP-4-amino-4,6-dideoxy-D-galactose <-> L-Glutamate + dTDP-4-oxo-6-deoxy-D-glucose  (cytosol)
   Genes: BJKHBEAE_03066

Genes: BJKHBEAE_03065, BJKHBEAE_03068, BJKHBEAE_03059, BJKHBEAE_03066